Transport, periplasmatic in Escherichia coli EC1849 (part 3 of 5)
Subsystem of AGORA2 Escherichia coli EC1849, a genome-scale metabolic model of Escherichia coli EC1849, version 2.01. It holds 1139 reactions.

449. 2-deoxy-D-ribose diffusion extracellular to periplasm
   2-deoxy-D-ribose [extracellular space] <-> 2-deoxy-D-ribose [periplasm]

450. Deoxyribose transport via ABC system, periplasmatic
   ATP [cytosol] + 2-deoxy-D-ribose [periplasm] + H2O [cytosol] -> ADP [cytosol] + 2-deoxy-D-ribose [cytosol] + H+ [cytosol] + phosphate [cytosol]

451. Deoxyuridine diffusion extracellular to periplasm
   Deoxyuridine [extracellular space] <-> Deoxyuridine [periplasm]

452. deoxyuridine transport in via proton symport, periplasmatic
   Deoxyuridine [periplasm] + H+ [periplasm] -> Deoxyuridine [cytosol] + H+ [cytosol]

453. Dextrorphan O-Glucuronide diffusion extracellular to periplasm
   Dextrorphan O-Glucuronide [extracellular space] <-> Dextrorphan O-Glucuronide [periplasm]

454. Glucuronate transport in via proton symport Dextrorphan O-Glucuronide, periplasmatic
   Dextrorphan O-Glucuronide [periplasm] + H+ [periplasm] -> Dextrorphan O-Glucuronide [cytosol] + H+ [cytosol]

455. beta-glucuronidase reaction product export Dextrorphan, periplasmatic
   Dextrorphan [cytosol] -> Dextrorphan [periplasm]

456. Dextrorphan diffusion extracellular to periplasm
   Dextrorphan [extracellular space] <-> Dextrorphan [periplasm]

457. Efavirenz Glucuronide diffusion extracellular to periplasm
   Efavirenz Glucuronide [extracellular space] <-> Efavirenz Glucuronide [periplasm]

458. Glucuronate transport in via proton symport Efavirenz Glucuronide, periplasmatic
   Efavirenz Glucuronide [periplasm] + H+ [periplasm] -> Efavirenz Glucuronide [cytosol] + H+ [cytosol]

459. beta-glucuronidase reaction product export Efavirenz, periplasmatic
   Efavirenz [cytosol] -> Efavirenz [periplasm]

460. Efavirenz diffusion extracellular to periplasm
   Efavirenz [extracellular space] <-> Efavirenz [periplasm]

461. Eltrombopag Glucuronide (M2) diffusion extracellular to periplasm
   Eltrombopag Glucuronide (M2) [extracellular space] <-> Eltrombopag Glucuronide (M2) [periplasm]

462. Glucuronate transport in via proton symport Eltrombopag Glucuronide (M2), periplasmatic
   Eltrombopag Glucuronide (M2) [periplasm] + H+ [periplasm] -> Eltrombopag Glucuronide (M2) [cytosol] + H+ [cytosol]

463. Eltrombopag M3 (Glucuronide Conjugate) diffusion extracellular to periplasm
   Eltrombopag M3 (Glucuronide Conjugate) [extracellular space] <-> Eltrombopag M3 (Glucuronide Conjugate) [periplasm]

464. Glucuronate transport in via proton symport Eltrombopag M3 (Glucuronide Conjugate), periplasmatic
   Eltrombopag M3 (Glucuronide Conjugate) [periplasm] + H+ [periplasm] -> Eltrombopag M3 (Glucuronide Conjugate) [cytosol] + H+ [cytosol]

465. Eltrombopag M4 (Glucuronide Conjugate) diffusion extracellular to periplasm
   Eltrombopag M4 (Glucuronide Conjugate) [extracellular space] <-> Eltrombopag M4 (Glucuronide Conjugate) [periplasm]

466. Glucuronate transport in via proton symport Eltrombopag M4 (Glucuronide Conjugate), periplasmatic
   Eltrombopag M4 (Glucuronide Conjugate) [periplasm] + H+ [periplasm] -> Eltrombopag M4 (Glucuronide Conjugate) [cytosol] + H+ [cytosol]

467. beta-glucuronidase reaction product export Eltrombopag, periplasmatic
   Eltrombopag [cytosol] -> Eltrombopag [periplasm]

468. Eltrombopag diffusion extracellular to periplasm
   Eltrombopag [extracellular space] <-> Eltrombopag [periplasm]

469. 17beta-estradiol 3-glucosiduronic acid diffusion extracellular to periplasm
   17beta-estradiol 3-glucosiduronic acid [extracellular space] <-> 17beta-estradiol 3-glucosiduronic acid [periplasm]

470. Glucuronate transport in via proton symport estradiol-17-glucuronide, periplasmatic
   17beta-estradiol 3-glucosiduronic acid [periplasm] + H+ [periplasm] -> 17beta-estradiol 3-glucosiduronic acid [cytosol] + H+ [cytosol]

471. beta-glucuronidase reaction product export estradiol, periplasmatic
   Estradiol c [cytosol] -> Estradiol c [periplasm]

472. estradiol diffusion extracellular to periplasm
   Estradiol c [extracellular space] <-> Estradiol c [periplasm]

473. 16-Glucuronide-estriol diffusion extracellular to periplasm
   16-Glucuronide-estriol [extracellular space] <-> 16-Glucuronide-estriol [periplasm]

474. Glucuronate transport in via proton symport estriol-16-glucuronide, periplasmatic
   16-Glucuronide-estriol [periplasm] + H+ [periplasm] -> 16-Glucuronide-estriol [cytosol] + H+ [cytosol]

475. beta-glucuronidase reaction product export estriol, periplasmatic
   Estriol c [cytosol] -> Estriol c [periplasm]

476. estriol diffusion extracellular to periplasm
   Estriol c [extracellular space] <-> Estriol c [periplasm]

477. estrone 3-glucosiduronic acid diffusion extracellular to periplasm
   estrone 3-glucosiduronic acid [extracellular space] <-> estrone 3-glucosiduronic acid [periplasm]

478. Glucuronate transport in via proton symport Estrone-3-glucuronide, periplasmatic
   estrone 3-glucosiduronic acid [periplasm] + H+ [periplasm] -> estrone 3-glucosiduronic acid [cytosol] + H+ [cytosol]

479. estrone diffusion extracellular to periplasm
   Estrone cytosol [extracellular space] <-> Estrone cytosol [periplasm]

480. beta-glucuronidase reaction product export estrone, periplasmatic
   Estrone cytosol [cytosol] -> Estrone cytosol [periplasm]

481. etha[c] diffusion extracellular to periplasm
   Ethanolamine [extracellular space] <-> Ethanolamine [periplasm]

482. Ethanolamine transport in via proton symport, periplasmatic
   Ethanolamine [periplasm] + H+ [periplasm] -> Ethanolamine [cytosol] + H+ [cytosol]

483. ethanesulfonate diffusion extracellular to periplasm
   ethanesulfonate [extracellular space] <-> ethanesulfonate [periplasm]

484. ethanesulfonate transport via ABC system, periplasmatic
   ATP [cytosol] + ethanesulfonate [periplasm] + H2O [cytosol] -> ADP [cytosol] + ethanesulfonate [cytosol] + H+ [cytosol] + phosphate [cytosol]

485. ethanol diffusion extracellular to periplasm
   Ethanol [extracellular space] <-> Ethanol [periplasm]

486. ethanol reversible transport via proton symport, periplasmatic
   Ethanol [periplasm] + H+ [periplasm] <-> Ethanol [cytosol] + H+ [cytosol]

487. Ezetimibe Glucuronide diffusion extracellular to periplasm
   Ezetimibe Glucuronide [extracellular space] <-> Ezetimibe Glucuronide [periplasm]

488. Glucuronate transport in via proton symport Ezetimibe Glucuronide, periplasmatic
   Ezetimibe Glucuronide [periplasm] + H+ [periplasm] -> Ezetimibe Glucuronide [cytosol] + H+ [cytosol]

489. beta-glucuronidase reaction product export Ezetimibe, periplasmatic
   Ezetimibe [cytosol] -> Ezetimibe [periplasm]

490. Ezetimibe diffusion extracellular to periplasm
   Ezetimibe [extracellular space] <-> Ezetimibe [periplasm]

491. formaldehyde diffusion extracellular to periplasm
   formaldehyde [extracellular space] <-> formaldehyde [periplasm]

492. Free Diffusion, periplasmatic
   formaldehyde [periplasm] <-> formaldehyde [cytosol]

493. 5-Fluorocytosine diffusion extracellular to periplasm
   5-Fluorocytosine [extracellular space] <-> 5-Fluorocytosine [periplasm]

494. 5-fluorocytosine transport via Faciliated Diffusion, periplasmatic
   5-Fluorocytosine [periplasm] <-> 5-Fluorocytosine [cytosol]

495. Fe2+ diffusion extracellular to periplasm
   Fe2+ [extracellular space] <-> Fe2+ [periplasm]

496. iron (II) transport via ABC system, periplasmatic
   ATP [cytosol] + Fe2+ [periplasm] + H2O [cytosol] -> ADP [cytosol] + Fe2+ [cytosol] + H+ [cytosol] + phosphate [cytosol]

497. Fe3+ diffusion extracellular to periplasm
   Fe3+ [extracellular space] <-> Fe3+ [periplasm]

498. iron (III) transport via ABC system, periplasmatic, EC 3.6.3.30
   ATP [cytosol] + Fe3+ [periplasm] + H2O [cytosol] -> ADP [cytosol] + Fe3+ [cytosol] + H+ [cytosol] + phosphate [cytosol]

499. iron III transport, periplasmatic
   Fe3+ [periplasm] -> Fe3+ [cytosol]

500. Ferrichrome diffusion extracellular to periplasm
   Ferrichrome [extracellular space] <-> Ferrichrome [periplasm]

501. Ferrichrome transport via ABC module, periplasmatic, EC 3.6.3.34
   ATP [cytosol] + Ferrichrome [periplasm] + H2O [cytosol] -> ADP [cytosol] + Ferrichrome [cytosol] + H+ [cytosol] + phosphate [cytosol]

502. Folate secretion, periplasmatic
   Folate [cytosol] -> Folate [periplasm]

503. Folate diffusion extracellular to periplasm
   Folate [extracellular space] <-> Folate [periplasm]

504. Formate diffusion extracellular to periplasm
   Formate [extracellular space] <-> Formate [periplasm]

505. formate transport in via proton symport, periplasmatic
   Formate [periplasm] + H+ [periplasm] <-> Formate [cytosol] + H+ [cytosol]

506. D-Fructuronate diffusion extracellular to periplasm
   D-Fructuronate [extracellular space] <-> D-Fructuronate [periplasm]

507. D-fructuronate transport via proton symport, reversible, periplasmatic
   D-Fructuronate [periplasm] + H+ [periplasm] <-> D-Fructuronate [cytosol] + H+ [cytosol]

508. D-Fructose diffusion extracellular to periplasm
   D-Fructose [extracellular space] <-> D-Fructose [periplasm]

509. D-fructose transport via PEP:Pyr PTS, periplasmatic
   D-Fructose [periplasm] + Phosphoenolpyruvate [cytosol] -> D-Fructose 1-phosphate [cytosol] + Pyruvate [cytosol]

510. L-Fucose 1-phosphate diffusion extracellular to periplasm
   L-Fucose 1-phosphate [extracellular space] <-> L-Fucose 1-phosphate [periplasm]

511. Fucose 1-phosphate transport via phosphate antiport, periplasmatic
   L-Fucose 1-phosphate [periplasm] + 2 phosphate [cytosol] <-> L-Fucose 1-phosphate [cytosol] + 2 phosphate [periplasm]

512. Fumarate diffusion extracellular to periplasm
   Fumarate [extracellular space] <-> Fumarate [periplasm]

513. Fumarate transport via proton symport (2 H), periplasmatic
   Fumarate [periplasm] + 2 H+ [periplasm] -> Fumarate [cytosol] + 2 H+ [cytosol]

514. Fumarate transport via diffusion, periplasmatic
   Fumarate [cytosol] <-> Fumarate [periplasm]

515. fumarate irreversible transport via symport, periplasmatic
   Fumarate [periplasm] + H+ [periplasm] -> Fumarate [cytosol] + H+ [cytosol]

516. fluvstatin-glucuronide diffusion extracellular to periplasm
   fluvstatin-glucuronide [extracellular space] <-> fluvstatin-glucuronide [periplasm]

517. Glucuronate transport in via proton symport fluvstatin-glucuronide, periplasmatic
   fluvstatin-glucuronide [periplasm] + H+ [periplasm] -> fluvstatin-glucuronide [cytosol] + H+ [cytosol]

518. des-isopropyl-dihydro-fluvastatin-tetranor-glucuronide diffusion extracellular to periplasm
   des-isopropyl-dihydro-fluvastatin-tetranor-glucuronide [extracellular space] <-> des-isopropyl-dihydro-fluvastatin-tetranor-glucuronide [periplasm]

519. Glucuronate transport in via proton symport des-isopropyl-dihydro-fluvastatin-tetranor-glucuronide, periplasmatic
   des-isopropyl-dihydro-fluvastatin-tetranor-glucuronide [periplasm] + H+ [periplasm] -> des-isopropyl-dihydro-fluvastatin-tetranor-glucuronide [cytosol] + H+ [cytosol]

520. beta-glucuronidase reaction product export des-isopropyl-dihydro-fluvastatin-tetranor, periplasmatic
   des-isopropyl-dihydro-fluvastatin-tetranor [cytosol] -> des-isopropyl-dihydro-fluvastatin-tetranor [periplasm]

521. des-isopropyl-dihydro-fluvastatin-tetranor diffusion extracellular to periplasm
   des-isopropyl-dihydro-fluvastatin-tetranor [extracellular space] <-> des-isopropyl-dihydro-fluvastatin-tetranor [periplasm]

522. beta-glucuronidase reaction product export fluvastatin, periplasmatic
   fluvastatin [cytosol] -> fluvastatin [periplasm]

523. fluvastatin diffusion extracellular to periplasm
   fluvastatin [extracellular space] <-> fluvastatin [periplasm]

524. D-Glucose 6-phosphate diffusion extracellular to periplasm
   D-Glucose 6-phosphate [extracellular space] <-> D-Glucose 6-phosphate [periplasm]

525. Glucose-6-phosphate transport via phosphate antiport, periplasmatic
   D-Glucose 6-phosphate [periplasm] + 2 phosphate [cytosol] -> D-Glucose 6-phosphate [cytosol] + 2 phosphate [periplasm]

526. D-Galactonate diffusion extracellular to periplasm
   D-Galactonate [extracellular space] <-> D-Galactonate [periplasm]

527. D-galactonate transport via proton symport, reversible, periplasmatic
   D-Galactonate [periplasm] + H+ [periplasm] <-> D-Galactonate [cytosol] + H+ [cytosol]

528. D-Galactarate diffusion extracellular to periplasm
   D-Galactarate [extracellular space] <-> D-Galactarate [periplasm]

529. galactarate transport in via proton symport, periplasmatic
   D-Galactarate [periplasm] + H+ [periplasm] <-> D-Galactarate [cytosol] + H+ [cytosol]

530. galactitol diffusion extracellular to periplasm
   galactitol [extracellular space] <-> galactitol [periplasm]

531. Galactitol transport via PEP:Pyr PTS, periplasmatic
   galactitol [periplasm] + Phosphoenolpyruvate [cytosol] -> Galactitol 1-phosphate [cytosol] + Pyruvate [cytosol]

532. galacturonate transport in via proton symport, periplasmatic
   D-Galacturonate [cytosol] + H+ [cytosol] <-> D-Galacturonate [periplasm] + H+ [periplasm]

533. D-Galacturonate diffusion extracellular to periplasm
   D-Galacturonate [extracellular space] <-> D-Galacturonate [periplasm]

534. D-Galactose diffusion extracellular to periplasm
   D-Galactose [extracellular space] <-> D-Galactose [periplasm]

535. D-galactose transport via ABC system, periplasmatic, EC 3.6.3.17
   ATP [cytosol] + D-Galactose [periplasm] + H2O [cytosol] -> ADP [cytosol] + D-Galactose [cytosol] + H+ [cytosol] + phosphate [cytosol]

536. Galactose Transport (Uniport), periplasmatic
   D-Galactose [periplasm] <-> D-Galactose [cytosol]

537. D-Galactose Transport via Proton Symport, periplasmatic
   D-Galactose [periplasm] + 2 H+ [periplasm] -> D-Galactose [cytosol] + 2 H+ [cytosol]

538. D-Glucosamine diffusion extracellular to periplasm
   D-Glucosamine [extracellular space] <-> D-Glucosamine [periplasm]

539. D-glucosamine transport via PEP:Pyr PTS, periplasmatic
   D-Glucosamine [periplasm] + Phosphoenolpyruvate [cytosol] -> D-Glucosamine 6-phosphate [cytosol] + Pyruvate [cytosol]

540. gamma-butyrobetaine transport, periplasmatic
   gamma-butyrobetaine [cytosol] -> gamma-butyrobetaine [periplasm]

541. Glycocholate diffusion extracellular to periplasm
   glycocholate [extracellular space] <-> glycocholate [periplasm]

542. glucuronide-conjugate of 3-methoxy-acetaminophen diffusion extracellular to periplasm
   glucuronide-conjugate of 3-methoxy-acetaminophen [extracellular space] <-> glucuronide-conjugate of 3-methoxy-acetaminophen [periplasm]

543. Glucuronate transport in via proton symport glucuronide-conjugate of 3-methoxy-acetaminophen, periplasmatic
   glucuronide-conjugate of 3-methoxy-acetaminophen [periplasm] + H+ [periplasm] -> glucuronide-conjugate of 3-methoxy-acetaminophen [cytosol] + H+ [cytosol]

544. D-gluconate diffusion extracellular to periplasm
   D-gluconate [extracellular space] <-> D-gluconate [periplasm]

545. D-gluconate transport via proton symport, reversible, periplasmatic
   D-gluconate [periplasm] + H+ [periplasm] <-> D-gluconate [cytosol] + H+ [cytosol]

546. D-glucarate(2-) diffusion extracellular to periplasm
   D-glucarate(2-) [extracellular space] <-> D-glucarate(2-) [periplasm]

547. glucarate transport in via proton symport, periplasmatic
   D-glucarate(2-) [periplasm] + H+ [periplasm] <-> D-glucarate(2-) [cytosol] + H+ [cytosol]

548. D-glucuronate diffusion extracellular to periplasm
   D-glucuronate [extracellular space] <-> D-glucuronate [periplasm]

549. glucuronate transport in via proton symport, periplasmatic
   D-glucuronate [periplasm] + H+ [periplasm] <-> D-glucuronate [cytosol] + H+ [cytosol]

550. D-glucose diffusion extracellular to periplasm
   D-glucose [extracellular space] <-> D-glucose [periplasm]

551. D-glucose transport via ABC system, periplasmatic, EC 3.6.3.17
   ATP [cytosol] + D-glucose [periplasm] + H2O [cytosol] -> ADP [cytosol] + D-glucose [cytosol] + H+ [cytosol] + phosphate [cytosol]

552. D-glucose transport via PEP:Pyr PTS, periplasmatic
   D-glucose [periplasm] + Phosphoenolpyruvate [cytosol] -> D-Glucose 6-phosphate [cytosol] + Pyruvate [cytosol]

553. L-glutamine diffusion extracellular to periplasm
   L-glutamine [extracellular space] <-> L-glutamine [periplasm]

554. L-glutamine transport via ABC system, periplasmatic, EC 3.6.3.21
   ATP [cytosol] + L-glutamine [periplasm] + H2O [cytosol] -> ADP [cytosol] + L-glutamine [cytosol] + H+ [cytosol] + phosphate [cytosol]

555. L-glutamine reversible transport via proton symport, periplasmatic
   L-glutamine [periplasm] + H+ [periplasm] <-> L-glutamine [cytosol] + H+ [cytosol]

556. Galantamine Glucuronide diffusion extracellular to periplasm
   Galantamine Glucuronide [extracellular space] <-> Galantamine Glucuronide [periplasm]

557. Glucuronate transport in via proton symport Galantamine Glucuronide, periplasmatic
   Galantamine Glucuronide [periplasm] + H+ [periplasm] -> Galantamine Glucuronide [cytosol] + H+ [cytosol]

558. beta-glucuronidase reaction product export Galantamine, periplasmatic
   Galantamine [cytosol] -> Galantamine [periplasm]

559. Galantamine diffusion extracellular to periplasm
   Galantamine [extracellular space] <-> Galantamine [periplasm]

560. L-glutamate diffusion extracellular to periplasm
   L-glutamate [extracellular space] <-> L-glutamate [periplasm]

561. L-glutamate transport via ABC system, periplasmatic, EC 3.6.3.21
   ATP [cytosol] + L-glutamate [periplasm] + H2O [cytosol] -> ADP [cytosol] + L-glutamate [cytosol] + H+ [cytosol] + phosphate [cytosol]

562. L-glutamate transport in via proton symport, periplasmatic
   L-glutamate [periplasm] + H+ [periplasm] -> L-glutamate [cytosol] + H+ [cytosol]

563. Major Facilitator (Mfs) Tcdb:2.A.18.6.3, periplasmatic
   L-glutamate [periplasm] + Sodium [periplasm] -> L-glutamate [cytosol] + Sodium [cytosol]

564. Glycyl-L-asparagine diffusion extracellular to periplasm
   Glycyl-L-asparagine [extracellular space] <-> Glycyl-L-asparagine [periplasm]

565. Glycyl-L-asparagine transport via ABC system, periplasmatic
   ATP [cytosol] + Glycyl-L-asparagine [periplasm] + H2O [cytosol] -> ADP [cytosol] + Glycyl-L-asparagine [cytosol] + H+ [cytosol] + phosphate [cytosol]

566. Glycyl-L-aspartate diffusion extracellular to periplasm
   Glycyl-L-aspartate [extracellular space] <-> Glycyl-L-aspartate [periplasm]

567. Glycyl-L-aspartate transport via ABC system, periplasmatic
   ATP [cytosol] + Glycyl-L-aspartate [periplasm] + H2O [cytosol] -> ADP [cytosol] + Glycyl-L-aspartate [cytosol] + H+ [cytosol] + phosphate [cytosol]

568. glycine betaine diffusion extracellular to periplasm
   glycine betaine [extracellular space] <-> glycine betaine [periplasm]

569. Glycine betaine transport via ABC system, periplasmatic
   ATP [cytosol] + glycine betaine [periplasm] + H2O [cytosol] -> ADP [cytosol] + glycine betaine [cytosol] + H+ [cytosol] + phosphate [cytosol]

570. Glycine betaine transport via proton symport, reversible, periplasmatic
   glycine betaine [periplasm] + H+ [periplasm] <-> glycine betaine [cytosol] + H+ [cytosol]

571. Glycerol 3-phosphate diffusion extracellular to periplasm
   Glycerol 3-phosphate [extracellular space] <-> Glycerol 3-phosphate [periplasm]

572. sn-Glycerol 3-phosphate transport via ABC system, periplasmatic, EC 3.6.3.20
   ATP [cytosol] + Glycerol 3-phosphate [periplasm] + H2O [cytosol] -> ADP [cytosol] + Glycerol 3-phosphate [cytosol] + H+ [cytosol] + phosphate [cytosol]

573. glycerol-3-phosphate transport in via proton symport irreversible, periplasmatic
   Glycerol 3-phosphate [periplasm] + H+ [periplasm] -> Glycerol 3-phosphate [cytosol] + H+ [cytosol]

574. Gly-Cys diffusion extracellular to periplasm
   Gly-Cys [extracellular space] <-> Gly-Cys [periplasm]

575. Gly-Cys ABC transporter, periplasmatic
   ATP [cytosol] + Gly-Cys [periplasm] + H2O [cytosol] -> ADP [cytosol] + Gly-Cys [cytosol] + H+ [cytosol] + phosphate [cytosol]

576. Glycerol diffusion extracellular to periplasm
   Glycerol [extracellular space] <-> Glycerol [periplasm]

577. Glycerol Transport via Channel, periplasmatic
   Glycerol [cytosol] <-> Glycerol [periplasm]

578. Glycyl-L-glutamine diffusion extracellular to periplasm
   Glycyl-L-glutamine [extracellular space] <-> Glycyl-L-glutamine [periplasm]

579. Glycyl-L-glutamine transport via ABC system, periplasmatic
   ATP [cytosol] + Glycyl-L-glutamine [periplasm] + H2O [cytosol] -> ADP [cytosol] + Glycyl-L-glutamine [cytosol] + H+ [cytosol] + phosphate [cytosol]

580. Glycyl-L-glutamate diffusion extracellular to periplasm
   Glycyl-L-glutamate [extracellular space] <-> Glycyl-L-glutamate [periplasm]

581. Glycyl-L-glutamate transport via ABC system, periplasmatic
   ATP [cytosol] + Glycyl-L-glutamate [periplasm] + H2O [cytosol] -> ADP [cytosol] + Glycyl-L-glutamate [cytosol] + H+ [cytosol] + phosphate [cytosol]

582. Glycylleucine diffusion extracellular to periplasm
   Glycylleucine [extracellular space] <-> Glycylleucine [periplasm]

583. Transport of Glycylleucine by the Apical Pept1 Amino Acid Transporters, periplasmatic
   Glycylleucine [periplasm] + H+ [periplasm] -> Glycylleucine [cytosol] + H+ [cytosol]

584. Glycyl-L-methionine diffusion extracellular to periplasm
   Glycyl-L-methionine [extracellular space] <-> Glycyl-L-methionine [periplasm]

585. Glycyl-L-methionine transport via ABC system, periplasmatic
   ATP [cytosol] + Glycyl-L-methionine [periplasm] + H2O [cytosol] -> ADP [cytosol] + Glycyl-L-methionine [cytosol] + H+ [cytosol] + phosphate [cytosol]

586. Glycylphenylalanine diffusion extracellular to periplasm
   Glycylphenylalanine [extracellular space] <-> Glycylphenylalanine [periplasm]

587. Glycyl-L-phenylalanine transport via ABC system, periplasmatic
   ATP [cytosol] + Glycylphenylalanine [periplasm] + H2O [cytosol] -> ADP [cytosol] + Glycylphenylalanine [cytosol] + H+ [cytosol] + phosphate [cytosol]

588. Glycylproline diffusion extracellular to periplasm
   Glycylproline [extracellular space] <-> Glycylproline [periplasm]

589. Glycyl-L-proline transport via ABC system, periplasmatic
   ATP [cytosol] + Glycylproline [periplasm] + H2O [cytosol] -> ADP [cytosol] + Glycylproline [cytosol] + H+ [cytosol] + phosphate [cytosol]

590. Glycyl-L-tyrosine diffusion extracellular to periplasm
   Glycyl-L-tyrosine [extracellular space] <-> Glycyl-L-tyrosine [periplasm]

591. Glycyl-L-tyrosine transport via ABC system, periplasmatic
   ATP [cytosol] + Glycyl-L-tyrosine [periplasm] + H2O [cytosol] -> ADP [cytosol] + Glycyl-L-tyrosine [cytosol] + H+ [cytosol] + phosphate [cytosol]

592. Glycine diffusion extracellular to periplasm
   Glycine [extracellular space] <-> Glycine [periplasm]

593. Glycine Reversible Transport via Proton Symport, periplasmatic
   Glycine [periplasm] + H+ [periplasm] <-> Glycine [cytosol] + H+ [cytosol]

594. Gemfibrozil 1-O-Beta-Glucuronide diffusion extracellular to periplasm
   Gemfibrozil 1-O-Beta-Glucuronide [extracellular space] <-> Gemfibrozil 1-O-Beta-Glucuronide [periplasm]

595. Glucuronate transport in via proton symport Gemfibrozil 1-O-Beta-Glucuronide, periplasmatic
   Gemfibrozil 1-O-Beta-Glucuronide [periplasm] + H+ [periplasm] -> Gemfibrozil 1-O-Beta-Glucuronide [cytosol] + H+ [cytosol]

596. M3 Glucuronide diffusion extracellular to periplasm
   M3 Glucuronide [extracellular space] <-> M3 Glucuronide [periplasm]

597. Glucuronate transport in via proton symport M3 Glucuronide, periplasmatic
   M3 Glucuronide [periplasm] + H+ [periplasm] -> M3 Glucuronide [cytosol] + H+ [cytosol]

598. beta-glucuronidase reaction product export Gemfibrozil M3 (Benzoic Acid Metabolite), periplasmatic
   Gemfibrozil M3 (Benzoic Acid Metabolite) [cytosol] -> Gemfibrozil M3 (Benzoic Acid Metabolite) [periplasm]

599. Gemfibrozil M3 (Benzoic Acid Metabolite) diffusion extracellular to periplasm
   Gemfibrozil M3 (Benzoic Acid Metabolite) [extracellular space] <-> Gemfibrozil M3 (Benzoic Acid Metabolite) [periplasm]

600. M2 Glucuronide diffusion extracellular to periplasm
   M2 Glucuronide [extracellular space] <-> M2 Glucuronide [periplasm]

601. Glucuronate transport in via proton symport M2 Glucuronide, periplasmatic
   M2 Glucuronide [periplasm] + H+ [periplasm] -> M2 Glucuronide [cytosol] + H+ [cytosol]

602. beta-glucuronidase reaction product export Gemfibrozil M2 (Benzyl Alcohol Metabolite), periplasmatic
   Gemfibrozil M2 (Benzyl Alcohol Metabolite) [cytosol] -> Gemfibrozil M2 (Benzyl Alcohol Metabolite) [periplasm]

603. Gemfibrozil M2 (Benzyl Alcohol Metabolite) diffusion extracellular to periplasm
   Gemfibrozil M2 (Benzyl Alcohol Metabolite) [extracellular space] <-> Gemfibrozil M2 (Benzyl Alcohol Metabolite) [periplasm]

604. M1 Glucuronide diffusion extracellular to periplasm
   M1 Glucuronide [extracellular space] <-> M1 Glucuronide [periplasm]

605. Glucuronate transport in via proton symport M1 Glucuronide, periplasmatic
   M1 Glucuronide [periplasm] + H+ [periplasm] -> M1 Glucuronide [cytosol] + H+ [cytosol]

606. beta-glucuronidase reaction product export Gemfibrozil M1 (4-Ring Hydroxylated Metabolite), periplasmatic
   Gemfibrozil M1 (4-Ring Hydroxylated Metabolite) [cytosol] -> Gemfibrozil M1 (4-Ring Hydroxylated Metabolite) [periplasm]

607. Gemfibrozil M1 (4-Ring Hydroxylated Metabolite) diffusion extracellular to periplasm
   Gemfibrozil M1 (4-Ring Hydroxylated Metabolite) [extracellular space] <-> Gemfibrozil M1 (4-Ring Hydroxylated Metabolite) [periplasm]

608. beta-glucuronidase reaction product export Gemfibrozil, periplasmatic
   Gemfibrozil [cytosol] -> Gemfibrozil [periplasm]

609. Gemfibrozil diffusion extracellular to periplasm
   Gemfibrozil [extracellular space] <-> Gemfibrozil [periplasm]

610. Guanosine diffusion extracellular to periplasm
   Guanosine [extracellular space] <-> Guanosine [periplasm]

611. Guanosine Transport in via Proton Symport Reversible, periplasmatic
   Guanosine [periplasm] + H+ [periplasm] <-> Guanosine [cytosol] + H+ [cytosol]

612. glucuronide-thiomethyl-acetaminophen conjugate diffusion extracellular to periplasm
   glucuronide-thiomethyl-acetaminophen conjugate [extracellular space] <-> glucuronide-thiomethyl-acetaminophen conjugate [periplasm]

613. Glucuronate transport in via proton symport glucuronide-thiomethyl-acetaminophen conjugate, periplasmatic
   glucuronide-thiomethyl-acetaminophen conjugate [periplasm] + H+ [periplasm] -> glucuronide-thiomethyl-acetaminophen conjugate [cytosol] + H+ [cytosol]

614. Water diffusion extracellular to periplasm
   H2O [extracellular space] <-> H2O [periplasm]

615. H2O Transport via Diffusion, periplasmatic
   H2O [periplasm] <-> H2O [cytosol]

616. hydrogen transport, periplasmatic
   Hydrogen [cytosol] <-> Hydrogen [periplasm]

617. Hydrogen diffusion extracellular to periplasm
   Hydrogen [extracellular space] <-> Hydrogen [periplasm]

618. Hexadecanoate (n-C16:0) diffusion extracellular to periplasm
   Hexadecanoate (n-C16:0) [extracellular space] <-> Hexadecanoate (n-C16:0) [periplasm]

619. Hexadecanoate transport via proton symport, periplasmatic
   H+ [periplasm] + Hexadecanoate (n-C16:0) [periplasm] -> H+ [cytosol] + Hexadecanoate (n-C16:0) [cytosol]

620. hexanesulfonate diffusion extracellular to periplasm
   hexanesulfonate [extracellular space] <-> hexanesulfonate [periplasm]

621. hexanesulfonate transport via ABC system, periplasmatic
   ATP [cytosol] + H2O [cytosol] + hexanesulfonate [periplasm] -> ADP [cytosol] + H+ [cytosol] + hexanesulfonate [cytosol] + phosphate [cytosol]

622. Mercury (Hg+2) ABC transporter, periplasmatic
   ATP [cytosol] + H2O [cytosol] + Hg2+ [cytosol] -> ADP [cytosol] + H+ [cytosol] + Hg2+ [periplasm] + phosphate [cytosol]

623. Hg2+ diffusion extracellular to periplasm
   Hg2+ [extracellular space] <-> Hg2+ [periplasm]

624. L-histidine diffusion extracellular to periplasm
   L-histidine [extracellular space] <-> L-histidine [periplasm]

625. Transport of L-Histidine by Y+ Transporter, periplasmatic
   L-histidine [cytosol] <-> L-histidine [periplasm]

626. L-histidine transport via ABC system, periplasmatic, EC 3.6.3.21
   ATP [cytosol] + H2O [cytosol] + L-histidine [periplasm] -> ADP [cytosol] + H+ [cytosol] + L-histidine [cytosol] + phosphate [cytosol]

627. L histidine transport in via proton symport, periplasmatic
   H+ [periplasm] + L-histidine [periplasm] -> H+ [cytosol] + L-histidine [cytosol]

628. Hesperetin 3,7-Diglucuronide diffusion extracellular to periplasm
   Hesperetin 3,7-Diglucuronide [extracellular space] <-> Hesperetin 3,7-Diglucuronide [periplasm]

629. Glucuronate transport in via proton symport Hesperetin 3 7-Diglucuronide, periplasmatic
   H+ [periplasm] + Hesperetin 3,7-Diglucuronide [periplasm] -> H+ [cytosol] + Hesperetin 3,7-Diglucuronide [cytosol]

630. Hesperetin 3-O-Glucuronide 7-Sulfate diffusion extracellular to periplasm
   Hesperetin 3-O-Glucuronide 7-Sulfate [extracellular space] <-> Hesperetin 3-O-Glucuronide 7-Sulfate [periplasm]

631. Glucuronate transport in via proton symport Hesperetin 3-O-Glucuronide 7-Sulfate, periplasmatic
   H+ [periplasm] + Hesperetin 3-O-Glucuronide 7-Sulfate [periplasm] -> H+ [cytosol] + Hesperetin 3-O-Glucuronide 7-Sulfate [cytosol]

632. Hesperetin 3-O-Glucuronide (Aglycone Of Hesperidin) diffusion extracellular to periplasm
   Hesperetin 3-O-Glucuronide (Aglycone Of Hesperidin) [extracellular space] <-> Hesperetin 3-O-Glucuronide (Aglycone Of Hesperidin) [periplasm]

633. Glucuronate transport in via proton symport Hesperetin 3-O-Glucuronide (Aglycone Of Hesperidin), periplasmatic
   H+ [periplasm] + Hesperetin 3-O-Glucuronide (Aglycone Of Hesperidin) [periplasm] -> H+ [cytosol] + Hesperetin 3-O-Glucuronide (Aglycone Of Hesperidin) [cytosol]

634. beta-glucuronidase reaction product export Hesperetin 3-O-Glucuronide (Aglycone Of Hesperidin), periplasmatic
   Hesperetin 3-O-Glucuronide (Aglycone Of Hesperidin) [cytosol] -> Hesperetin 3-O-Glucuronide (Aglycone Of Hesperidin) [periplasm]

635. beta-glucuronidase reaction product export Hesperetin 3-O-Sulfate, periplasmatic
   Hesperetin 3-O-Sulfate [cytosol] -> Hesperetin 3-O-Sulfate [periplasm]

636. Hesperetin 3-O-Sulfate diffusion extracellular to periplasm
   Hesperetin 3-O-Sulfate [extracellular space] <-> Hesperetin 3-O-Sulfate [periplasm]

637. Hesperetin 7-O-Glucuronide 3-Sulfate diffusion extracellular to periplasm
   Hesperetin 7-O-Glucuronide 3-Sulfate [extracellular space] <-> Hesperetin 7-O-Glucuronide 3-Sulfate [periplasm]

638. Glucuronate transport in via proton symport Hesperetin 7-O-Glucuronide 3-Sulfate, periplasmatic
   H+ [periplasm] + Hesperetin 7-O-Glucuronide 3-Sulfate [periplasm] -> H+ [cytosol] + Hesperetin 7-O-Glucuronide 3-Sulfate [cytosol]

639. Hesperetin 7-O-Glucuronide (Aglycone Of Hesperidin) diffusion extracellular to periplasm
   Hesperetin 7-O-Glucuronide (Aglycone Of Hesperidin) [extracellular space] <-> Hesperetin 7-O-Glucuronide (Aglycone Of Hesperidin) [periplasm]

640. Glucuronate transport in via proton symport Hesperetin 7-O-Glucuronide (Aglycone Of Hesperidin), periplasmatic
   H+ [periplasm] + Hesperetin 7-O-Glucuronide (Aglycone Of Hesperidin) [periplasm] -> H+ [cytosol] + Hesperetin 7-O-Glucuronide (Aglycone Of Hesperidin) [cytosol]

641. beta-glucuronidase reaction product export Hesperetin 7-O-Glucuronide (Aglycone Of Hesperidin), periplasmatic
   Hesperetin 7-O-Glucuronide (Aglycone Of Hesperidin) [cytosol] -> Hesperetin 7-O-Glucuronide (Aglycone Of Hesperidin) [periplasm]

642. beta-glucuronidase reaction product export Hesperetin 7-O-Sulfate, periplasmatic
   Hesperetin 7-O-Sulfate [cytosol] -> Hesperetin 7-O-Sulfate [periplasm]

643. Hesperetin 7-O-Sulfate diffusion extracellular to periplasm
   Hesperetin 7-O-Sulfate [extracellular space] <-> Hesperetin 7-O-Sulfate [periplasm]

644. beta-glucuronidase reaction product export Hesperetin, periplasmatic
   Hesperetin [cytosol] -> Hesperetin [periplasm]

645. Hesperetin diffusion extracellular to periplasm
   Hesperetin [extracellular space] <-> Hesperetin [periplasm]

646. Hypoxanthine diffusion extracellular to periplasm
   Hypoxanthine [extracellular space] <-> Hypoxanthine [periplasm]

647. Hypoxanthine transport irreversible, periplasmatic
   Hypoxanthine [periplasm] -> Hypoxanthine [cytosol]

648. proton diffusion extracellular to periplasm
   H+ [extracellular space] <-> H+ [periplasm]

649. ibuprofen acyl glucuronide diffusion extracellular to periplasm
   ibuprofen acyl glucuronide [extracellular space] <-> ibuprofen acyl glucuronide [periplasm]

650. Glucuronate transport in via proton symport ibuprofen acyl glucuronide, periplasmatic
   H+ [periplasm] + ibuprofen acyl glucuronide [periplasm] -> H+ [cytosol] + ibuprofen acyl glucuronide [cytosol]

651. beta-glucuronidase reaction product export ibuprofen-S, periplasmatic
   ibuprofen-S [cytosol] -> ibuprofen-S [periplasm]

652. ibuprofen-S diffusion extracellular to periplasm
   ibuprofen-S [extracellular space] <-> ibuprofen-S [periplasm]

653. L-Idonate diffusion extracellular to periplasm
   L-Idonate [extracellular space] <-> L-Idonate [periplasm]

654. L-idonate transport via proton symport, reversible, periplasmatic, EC 3.6.3
   H+ [periplasm] + L-Idonate [periplasm] <-> H+ [cytosol] + L-Idonate [cytosol]

655. L-isoleucine diffusion extracellular to periplasm
   L-isoleucine [extracellular space] <-> L-isoleucine [periplasm]

656. L-isoleucine transport via ABC system, periplasmatic
   ATP [cytosol] + H2O [cytosol] + L-isoleucine [periplasm] -> ADP [cytosol] + H+ [cytosol] + L-isoleucine [cytosol] + phosphate [cytosol]

657. L-isoleucine reversible transport via proton symport, periplasmatic
   H+ [periplasm] + L-isoleucine [periplasm] <-> H+ [cytosol] + L-isoleucine [cytosol]

658. Indomethacin Glucuronide diffusion extracellular to periplasm
   Indomethacin Glucuronide [extracellular space] <-> Indomethacin Glucuronide [periplasm]

659. Glucuronate transport in via proton symport Indomethacin Glucuronide, periplasmatic
   H+ [periplasm] + Indomethacin Glucuronide [periplasm] -> H+ [cytosol] + Indomethacin Glucuronide [cytosol]

660. beta-glucuronidase reaction product export Indomethacin, periplasmatic
   Indomethacin [cytosol] -> Indomethacin [periplasm]

661. Indomethacin diffusion extracellular to periplasm
   Indomethacin [extracellular space] <-> Indomethacin [periplasm]

662. indole-3-acetate diffusion extracellular to periplasm
   indole-3-acetate [extracellular space] <-> indole-3-acetate [periplasm]

663. Indole-3-acetate transport in via proton symport reversible, periplasmatic
   H+ [periplasm] + indole-3-acetate [periplasm] <-> H+ [cytosol] + indole-3-acetate [cytosol]

664. Indole diffusion extracellular to periplasm
   Indole [extracellular space] <-> Indole [periplasm]

665. Indole transport via proton symport, reversible, periplasmatic
   H+ [periplasm] + Indole [periplasm] <-> H+ [cytosol] + Indole [cytosol]

666. Inosine diffusion extracellular to periplasm
   Inosine [extracellular space] <-> Inosine [periplasm]

667. Inosine Transport in via Proton Symport, Reversible, periplasmatic
   H+ [periplasm] + Inosine [periplasm] <-> H+ [cytosol] + Inosine [cytosol]

668. Indanyl Glucuronide M1 diffusion extracellular to periplasm
   Indanyl Glucuronide M1 [extracellular space] <-> Indanyl Glucuronide M1 [periplasm]

669. Glucuronate transport in via proton symport Indanyl Glucuronide M1, periplasmatic
   H+ [periplasm] + Indanyl Glucuronide M1 [periplasm] -> H+ [cytosol] + Indanyl Glucuronide M1 [cytosol]

670. beta-glucuronidase reaction product export Indinavir, periplasmatic
   Indinavir [cytosol] -> Indinavir [periplasm]

671. Indinavir diffusion extracellular to periplasm
   Indinavir [extracellular space] <-> Indinavir [periplasm]

672. Isethionic acid diffusion extracellular to periplasm
   Isethionic acid [extracellular space] <-> Isethionic acid [periplasm]

673. isethionate transport via ABC system, periplasmatic
   ATP [cytosol] + H2O [cytosol] + Isethionic acid [periplasm] -> ADP [cytosol] + H+ [cytosol] + Isethionic acid [cytosol] + phosphate [cytosol]

674. Isoniazid diffusion extracellular to periplasm
   Isoniazid [extracellular space] <-> Isoniazid [periplasm]

675. Isoniazid permease, periplasmatic
   Isoniazid [periplasm] <-> Isoniazid [cytosol]

676. Isosorbide 5-Mononitrate 2-Beta-D-Glucuronide diffusion extracellular to periplasm
   Isosorbide 5-Mononitrate 2-Beta-D-Glucuronide [extracellular space] <-> Isosorbide 5-Mononitrate 2-Beta-D-Glucuronide [periplasm]

677. Glucuronate transport in via proton symport Isosorbide 5-Mononitrate 2-Beta-D-Glucuronide, periplasmatic
   H+ [periplasm] + Isosorbide 5-Mononitrate 2-Beta-D-Glucuronide [periplasm] -> H+ [cytosol] + Isosorbide 5-Mononitrate 2-Beta-D-Glucuronide [cytosol]

678. beta-glucuronidase reaction product export Isosorbide 5-Mononitrate, periplasmatic
   Isosorbide 5-Mononitrate [cytosol] -> Isosorbide 5-Mononitrate [periplasm]

679. Isosorbide 5-Mononitrate  diffusion extracellular to periplasm
   Isosorbide 5-Mononitrate [extracellular space] <-> Isosorbide 5-Mononitrate [periplasm]

680. Ketoprofen Glucuronide diffusion extracellular to periplasm
   Ketoprofen Glucuronide [extracellular space] <-> Ketoprofen Glucuronide [periplasm]

681. Glucuronate transport in via proton symport Ketoprofen Glucuronide, periplasmatic
   H+ [periplasm] + Ketoprofen Glucuronide [periplasm] -> H+ [cytosol] + Ketoprofen Glucuronide [cytosol]